Organism: Saccharomyces cerevisiae
Category: Metabolite Pathway / Metabolic

## Description
The biosynthesis of cardiolipin (CL) begins in the endoplasmic reticulum. Glycerone phosphate interacts with an NADPH resulting in the release of NADP and glycerol 3-phosphate. Glycerol 3-phosphate reacts with glycerol-3-phosphate O-acyltransferase resulting in the release of 1-acyl-sn-glycerol 3-phosphate (lysophosphatidic acid or LysoPA). The resulting compound reacts with an acyl-CoA via lysophosphatidate acyltransferase, resulting in the release of a phosphatidic acid (PA or 1,2-diacyl-sn-glycerol 3-phosphate). Phosphatidic acid is transported to the mitochondrial outer membrane. Once in, it gets transported into the mitochondrial inner membrane. The phosphatidic acid reacts with cytidine triphosphate through a phosphatidate cytidyltransferase resulting in the release of a CDP-diacylglycerol (CDP-DG). The resulting compound reacts with a glycerol 3-phosphate through a CDP-diacylglycerol-glycerol-3-phosphate 3-phosphatidyltransferase resulting in the release of cytidine monophosphate and phosphatidylglycerophosphate (PGP). PGP reacts with phosphatidylglycerophosphatase GEP4 resulting in the release of phosphatidylglycerol (PG). PG reacts with a CDP-DG through a cardiolipin synthase resulting in the release of CL and cytidine monophosphate. Cardiolipin remodelling begins with the removal of an acyl chain to form 1-monolysocardiolipin (1-MLCL) via the lipase Cld1p. This is followed by the enzyme Taz1p transferring an acyl chain from a phospholipid (e.g. phosphatidylcholine) to reform cardiolipin.

## Proteins
Glycerol-3-phosphate O-acyltransferase 2 (GPT2, P36148); Glycerol-3-phosphate O-acyltransferase 1 (SCT1, P32784); acyl-CoA:lyso-phospholipid acyltransferase (ALE1, Q08548); Probable 1-acyl-sn-glycerol-3-phosphate acyltransferase (SLC1, P33333); Lipase 4 (TGL4, P36165); Lysophosphatidic acid:oleoyl-CoA acyltransferase 1 (LOA1, Q06508); Lipase 5 (TGL5, Q12043); CDP-diacylglycerol--glycerol-3-phosphate 3-phosphatidyltransferase (PGS1, P25578); Phosphatidate cytidylyltransferase, mitochondrial (TAM41, P53230); Phosphatidylglycerophosphatase GEP4, mitochondrial (GEP4, P38812); Protein UPS1, mitochondrial (UPS1, Q05776); Mitochondrial distribution and morphology protein 34 (MDM34, P53083); Phosphatidate cytidylyltransferase (CDS1, P38221); Mitochondrial distribution and morphology protein 35 (MDM35, O60200); Maintenance of mitochondrial morphology protein 1 (MMM1, P41800); Mitochondrial distribution and morphology protein 10 (MDM10, P18409); Mitochondrial distribution and morphology protein 12 (MDM12, Q92328); Cardiolipin synthase (CMP-forming) (CRD1, Q07560); lipase Cldp1 (CENPK1137D_3078, N1P9W4); transacylase Taz1p (CENPK1137D_1833, N1NWI7)

## Metabolites
(2E)-Hexadecenoyl-CoA; 1-MLCL(0:0/12:0/16:0/18:1(9Z)); 1-palmitoylglycerol 3-phosphate; 2-MLCL(12:0/16:0/18:1(9Z)/0:0); CDP-DG(12:0/16:0); CDP-DG(18:1(9Z)/20:0); CL(12:0/16:0/18:1(9Z)/20:0); Coenzyme A; Cytidine monophosphate; Cytidine triphosphate; Glycerol 3-phosphate; Glycerone phosphate; Hydrogen Ion; NADP; NADPH; PA(12:0/16:0); PG(16:0/16:0); PGP(16:0/16:0); Palmityl-CoA; Phosphate; Pyrophosphate; Water

## Reactions
1. Hydrogen Ion + Glycerone phosphate + NADPH => NADP + Glycerol 3-phosphate
2. (2E)-Hexadecenoyl-CoA + Glycerol 3-phosphate => Coenzyme A + 1-palmitoylglycerol 3-phosphate; catalyst: Glycerol-3-phosphate O-acyltransferase (GPT2, SCT1)
3. Palmityl-CoA + 1-palmitoylglycerol 3-phosphate => Coenzyme A + PA(12:0/16:0); catalyst: oleoyl-CoA: lysophosphatidate acyltransferase (LOA1, ALE1, TGL4, SLC1, TGL5)
4. Transport: PA(12:0/16:0) [Mitochondrial Outer Membrane] => PA(12:0/16:0) [Inner Membrane]; transporter: Ups1/Mdm35p heterodimer (UPS1, MDM35)
5. Transport: PA(12:0/16:0) [Endoplasmic Reticulum] => PA(12:0/16:0) [Mitochondrial Outer Membrane]; transporter: ERMES COMPLEX (MMM1, MDM12, MDM10, MDM34)
6. PA(12:0/16:0) + Cytidine triphosphate + Hydrogen Ion => CDP-DG(12:0/16:0) + Pyrophosphate; catalyst: Phosphatidate cytidylyltransferase (CDS1, TAM41); EC 2.7.7.41
7. CDP-DG(12:0/16:0) + Glycerol 3-phosphate => Cytidine monophosphate + PGP(16:0/16:0) + Hydrogen Ion; catalyst: CDP-diacylglycerol--glycerol-3-phosphate 3-phosphatidyltransferase (PGS1); EC 2.7.8.5
8. Water + PGP(16:0/16:0) => PG(16:0/16:0) + Phosphate; catalyst: Phosphatidylglycerophosphatase GEP4, mitochondrial (GEP4); EC 3.1.3.27
9. PG(16:0/16:0) + CDP-DG(18:1(9Z)/20:0) => Cytidine monophosphate + Hydrogen Ion + CL(12:0/16:0/18:1(9Z)/20:0); catalyst: Cardiolipin synthase (CMP-forming) (CRD1); EC 2.7.8.41
10. CL(12:0/16:0/18:1(9Z)/20:0) => CL(12:0/16:0/18:1(9Z)/20:0) (the change is not specified)
11. CL(12:0/16:0/18:1(9Z)/20:0) => 1-MLCL(0:0/12:0/16:0/18:1(9Z)); catalyst: lipase Cldp1 (CENPK1137D_3078)
12. 1-MLCL(0:0/12:0/16:0/18:1(9Z)) => 2-MLCL(12:0/16:0/18:1(9Z)/0:0)
13. 2-MLCL(12:0/16:0/18:1(9Z)/0:0) => 2-MLCL(12:0/16:0/18:1(9Z)/0:0) (the change is not specified)
14. 2-MLCL(12:0/16:0/18:1(9Z)/0:0) => CL(12:0/16:0/18:1(9Z)/20:0); catalyst: transacylase Taz1p (CENPK1137D_1833)

## References
PMID 8196651, PMID 7961476, PMID 15210723, PMID 7476212, PMID 8789261, PMID 9169874, PMID 11544256, PMID 8196765, PMID 24374639, PMID 7608137, PMID 1332308, PMID 8972579, PMID 8203164

Pathway: Cardiolipin Biosynthesis CL(12:0/16:0/18:1(9Z)/20:0) (SMP0006446, PW007244)